One subsystem of KBase model GCF_000827125.1, a genome-scale metabolic model of Geoalkalibacter subterraneus: 9 reactions and 9 genes.
The model file names no subsystems; reactions are grouped by the subsystem or pathway that their identifiers have in BiGG, VMH, KEGG or MetaCyc, so a group may be only a fragment of its pathway.

reaction | equation | compartment | EC | gene rule | PMID
Propanoyl-CoA:carbon-dioxide ligase (ADP-forming) | ATP + Propionyl-CoA + H2CO3 → ADP + Phosphate + H+ + D-methylmalonyl-CoA | cytosol | 6.4.1.3 | GSUB_RS15930 or GSUB_RS15935 | -
Methylmalonyl-CoA epimerase | L-methylmalonyl-CoA ⇌ D-methylmalonyl-CoA | cytosol | 5.1.99.1 | GSUB_RS15885 | -
L-Isoleucine:2-oxoglutarate aminotransferase | 2-Oxoglutarate + L-Isoleucine ⇌ L-Glutamate + 3MOP | cytosol | 2.6.1.42 | GSUB_RS01955 | -
L-Valine:2-oxoglutarate aminotransferase | 2-Oxoglutarate + L-Valine ⇌ L-Glutamate + 3-Methyl-2-oxobutanoate | cytosol | 2.6.1.42, 2.6.1.6 | GSUB_RS01955 | -
L-Leucine:2-oxoglutarate aminotransferase | 2-Oxoglutarate + L-Leucine ⇌ L-Glutamate + 4MOP | cytosol | 2.6.1.42, 2.6.1.6, 2.6.1.67 | GSUB_RS01955 | -
(S)-3-Hydroxyisobutyryl-CoA hydro-lyase | H2O + Methacrylyl-CoA ⇌ (S)-3-Hydroxyisobutyryl-CoA | cytosol | 4.2.1.17 | GSUB_RS04290 and GSUB_RS01490 | -
(2S,3S)-3-Hydroxy-2-methylbutanoyl-CoA hydro-liase | 2-methyl-3-hydroxy-butyryl-CoA ⇌ H2O + Tiglyl-CoA | cytosol | 4.2.1.17 | GSUB_RS04290 and GSUB_RS01490 | -
(R)-Methylmalonyl-CoA CoA-carbonylmutase | L-methylmalonyl-CoA ⇌ Succinyl-CoA | cytosol | 5.4.99.2 | GSUB_RS15900 and GSUB_RS09605 | -
acetyl-CoA:propanoyl-CoA 2-C-acetyltransferase | Acetyl-CoA + Propionyl-CoA ⇌ CoA + 2-Methylacetoacetyl-CoA | cytosol | 2.3.1.16, 2.3.1.9 | GSUB_RS09590 | -

Genes: GSUB_RS15930, GSUB_RS15935, GSUB_RS01955, GSUB_RS04290, GSUB_RS01490, GSUB_RS15885, GSUB_RS15900, GSUB_RS09605, GSUB_RS09590

Subsystem: Valine, leucine and isoleucine degradation